SRR9220197.asm1 (Gibbons-Lab/2021_microbiome_course_data), a genome-scale metabolic model of an organism or community that the file does not name: subsystems with one or two reactions
The model file names no subsystems; reactions are grouped by the subsystem or pathway that their identifiers have in BiGG, VMH, KEGG or MetaCyc, so a group may be only a fragment of its pathway.

Pantothenate and CoA biosynthesis
- 2-Dehydropantoate <-> 3-Methyl-2-oxobutanoate + Formaldehyde in the cytosol. 2-dehydropantoate formaldehyde-lyase (3-methyl-2-oxobutanoate-forming) (EC 2.1.2.11, 4.1.2.12), no gene assigned.

Benzoate degradation
- CoA + 3-Oxoadipyl-CoA -> Acetyl-CoA + Succinyl-CoA in the cytosol. 3-oxoadipyl-CoA thiolase (EC 2.3.1.16, 2.3.1.174), no gene assigned.
- 4-Carboxymuconolactone + H+ -> 5-Oxo-4,5-dihydrofuran-2-acetate + CO2 in the cytosol. 4 carboxymuconolactone decarboxylase (EC 4.1.1.44), encoded by k141_21_187.

Aminosugars metabolism
- N-Acetyl-D-glucosamine 6-phosphate <-> N-Acetyl-D-glucosamine 1-phosphate in the cytosol. Phosphoacetylglucosamine mutase (EC 5.4.2.3), encoded by k141_60_41.

Riboflavin metabolism
- FMN C17H19N4O9P + H2O -> Phosphate + Riboflavin C17H20N4O6 in the cytosol. Acid phosphatase (FMN) (EC 3.1.3.102, 3.1.3.2), encoded by k141_49_21 or k141_62_45.
- 2 5 Diamino 6 hydroxy 4 5 phosphoribosylamino pyrimidine + H2O + H+ -> 5-Amino-6-(5'-phosphoribosylamino)uracil + Ammonium in the cytosol. Diaminohydroxyphosphoribosylaminopyrimidine deaminase, encoded by k141_62_17.

Selenoamino acid metabolism
- O-Acetyl-L-serine + Selenide -> Acetate + Selenocysteine in the cytosol. O3-Acetyl-L-serine acetate-lyase (adding hydrogen sulfide), cytosol (EC 2.5.1.47), encoded by k141_21_553.
- NADPH + Selenocysteine -> L-Alanine + NADP+ + Selenide in the cytosol. Selenocysteine lyase (nadph), encoded by k141_21_290.

Alternate Carbon, Butanediol Metabolism
- R Acetoin + CoA + NAD+ -> Acetaldehyde + Acetyl-CoA + H+ + NADH in the cytosol. Acetoin dehydrogenase, encoded by k141_21_177.

Nucleotides
- DAMP + DATP <-> 2 DADP in the cytosol. Adenylate kinase (d form), encoded by k141_62_97.

Coenzymes and prosthetic groups
- 5-amino-1-(5-phospho-D-ribosyl)imidazole + H2O -> 4-Amino-5-hydroxymethyl-2-methylpyrimidine + Glycolaldehyde + 0.5 O2 + Phosphate in the cytosol. 4 amino 5 hydroxymethyl 2 methylpyrimidine synthetase, encoded by k141_21_230.

Amino acid metabolism: Cysteine and Methionine metabolism
- O Acetyl L homoserine + Hydrogen sulfide -> Acetate + L-Homocysteine + H+ in the cytosol. O-aceytlhomoserine thiol lyase, encoded by k141_21_414 or k141_64_3.

IMP Biosynthesis
- 5-amino-1-(5-phospho-D-ribosyl)imidazole + CO2 <-> 5-amino-1-(5-phospho-D-ribosyl)imidazole-4-carboxylate + H+ in the cytosol. Phosphoribosylaminoimidazole carboxylase (EC 4.1.1.21), encoded by k141_21_517 or k141_21_518 or (k141_21_517 and k141_21_518).

Stickland Reaction
- (S)-3-Methyl-2-oxopentanoate + L-Glutamate <-> 2-Oxoglutarate + L-Isoleucine in the cytosol. Branched-chain-amino-acid transaminase, encoded by k141_21_257.
- 2-Oxoglutarate + D-Alanine <-> D-Glutamate + Pyruvate in the cytosol. D-alanine transaminase (EC 2.6.1.21), encoded by k141_56_30.

Glycerolipid metabolism
- D-Glyceraldehyde + H+ + NADPH <-> Glycerol + NADP+ in the cytosol. Alcohol dehydrogenase  glycerol  NADP (EC 1.1.1.2, 1.1.1.21, 1.1.1.372, 1.1.1.72), encoded by k141_55_46 or k141_62_120 or k141_62_33.

Other Amino Acid Metabolism
- Acetamide + H2O -> Acetate + Ammonium in the cytosol. Amidase (EC 3.5.1.4), encoded by k141_56_51.
- Choline + NAD+ -> Betaine aldehyde + H+ + NADH in the cytosol. Choline dehydrogenase (EC 1.1.1.1), encoded by k141_62_120 or k141_62_33.

Phenylalanine, tyrosine and tryptophan biosynthesis
- Chorismate + Ammonium -> Anthranilate + H2O + H+ + Pyruvate in the cytosol. Anthranilate synthase 2 (EC 4.1.3.27), encoded by k141_21_108 or k141_62_427 or (k141_21_108 and k141_62_427).

Cofactor and Prosthetic Group Biosynthesis, Pantothenate and CoA Biosynthesis
- ATP + H+ + Pantetheine 4'-phosphate -> Dephospho-CoA + Diphosphate in the cytosol. ATP:pantetheine-4'-phosphate adenylyltransferase (EC 2.7.7.3), encoded by k141_62_222.

Alanine, aspartate and glutamate metabolism
- L-Aspartate + H+ -> L-Alanine + CO2 in the cytosol. Aspartate 4-decarboxylase (EC 4.1.1.12), encoded by k141_50_8.

Cell Envelope Biosynthesis, Cellulose Metabolism
- Cellobiose + H2O -> 2 D-Glucose in the periplasm. Beta glucosidase  periplasmic, encoded by k141_50_34.

Other function
- Choline + FAD -> Betaine aldehyde + FADH2 in the cytosol. Choline dehydrogenase  FAD dependent (EC 1.1.99.1), encoded by k141_21_511.

Carbon metabolism
- Carbon monoxide + 2 Oxidized ferredoxin + H2O <-> CO2 + 2 Reduced ferredoxin + 2 H+ in the cytosol. MNXR26399, no gene assigned.

Heavy Metal Tolerance
- Copper [cytosol] + H+ [periplasm] + Potassium [periplasm] -> Copper [periplasm] + H+ [cytosol] + Potassium [cytosol]. Copper  Cu2  transport out via proton antiport  periplasm, encoded by k141_49_142.

Membrane bioenergetics
- 2 H+ [cytosol] + Menaquinol 7 [cytosol] + 0.5 O2 [cytosol] -> H2O [cytosol] + 2 H+ [extracellular space] + Menaquinone 7 [cytosol]. Menaquinol oxidase  71 protons, encoded by k141_56_99.

Alternate Carbon and Nitrogen source, D Amino acids Metabolism
- FAD + H2O + D-Methionine -> 2-keto-4-methylthiobutyrate + FADH2 + Ammonium in the cytosol. D Amino acid dehydrogenase  D met, no gene assigned.

One carbon pool by folate
- 7,8-Dihydrofolate + H+ + NADH -> NAD+ + 5,6,7,8-Tetrahydrofolate in the cytosol. Dihydrofolate reductase (NAD+) (EC 1.5.1.3), encoded by k141_62_47.
- S Aminomethyldihydrolipoylprotein CH6NS2X + 5,6,7,8-Tetrahydrofolate -> Dihydrolipolprotein H2S2X + 5,10-Methylenetetrahydrofolate + Ammonium in the cytosol. Glycine cleavage complex (EC 2.1.2.10), encoded by k141_60_94.

NAD Metabolism
- Deamino-NAD+ + H2O -> AMP + 2 H+ + Nicotinate D-ribonucleotide in the cytosol. Deamino-NAD+ nucleotidohydrolase (EC 3.6.1.22, 3.6.1.9), encoded by k141_60_95.
- ATP + Deamino-NAD+ + L-Glutamine + H2O -> AMP + L-Glutamate + H+ + NAD+ + Diphosphate in the cytosol. Nicotinate-mononucleotide adenylyltransferase (EC 6.3.5.1), encoded by k141_49_19.

Pyrimidine catabolism
- 5,6-dihydrouracil + NADP+ <-> H+ + NADPH + Uracil in the cytosol. Dihydrouracil dehydrogenase (NADP) (EC 1.3.1.2), encoded by k141_21_233.

Methionine Salvage
- 2,3-diketo-5-methylthio-1-phosphopentane + H2O -> 1,2-Dihydroxy-5-(methylthio)pent-1-en-3-one + Phosphate in the cytosol. Enolase-phosphatase E1 (EC 3.1.3.77), no gene assigned.

Cholesterol metabolism
- Farnesyl diphosphate + Isopentenyl diphosphate -> Geranylgeranyl diphosphate + Diphosphate in the cytosol. Farnesyltranstransferase (EC 2.5.1.29), encoded by k141_49_192 or k141_49_49.
- Acetoacetyl-CoA + Acetyl-CoA + H2O -> CoA + H+ + Hydroxymethylglutaryl CoA in the cytosol. Hydroxymethylglutaryl CoA synthase (EC 2.3.3.10), no gene assigned.

Lysine degradation
- Glutaryl-CoA mitochondria <-> Crotonoyl-CoA + CO2 + H+ in the cytosol. GCDH, no gene assigned.

Alternate Carbon, Ascorbate and Aldarate Metabolism
- D-Glucuronate + H2O + NAD+ <-> D-Glucarate + 2 H+ + NADH in the cytosol. Glucoronate dehydrogenase, no gene assigned.

Glucan Metabolism
- Beta-1,3/1,4-glucan (Barley, n=4, Glc beta1->3,4 Glc) + 3 H2O -> 4 D-Glucose in the cytosol. Glucan hydrolysis by beta-1,4- and beta-1,3 glucosidase, encoded by k141_50_34 or k141_50_38.
- Beta-1,3/1,4-glucan (Barley, n=6, Glc beta1->3,4 Glc) + 5 H2O -> 6 D-Glucose in the cytosol. Glucan hydrolysis by beta-1,4- and beta-1,3 glucosidase, encoded by k141_50_34 or k141_50_38.

Glutathione metabolism
- 2 Reduced glutathione + Hydrogen peroxide -> Oxidized glutathione + 2 H2O in the cytosol. Glutathione peridoxase (EC 1.11.1.9), encoded by k141_58_31.

Hydrogen production
- H+ + NADPH <-> Hydrogen + NADP+ in the cytosol. Bidirectional [NiFe] Hydrogenase (EC 1.12.1.3, 1.12.1.5), no gene assigned.

Phenylacetyl-CoA pathway
- (3S)-3-Hydroxyadipyl-CoA -> Hydrogen + 3-Oxoadipyl-CoA in the cytosol. 3-hydroxyadipyl-CoA dehydrogenase, encoded by k141_21_330.

Sulfite metabolism
- Mercaptopyruvate + Sulfite -> Pyruvate + Thiosulfate in the cytosol. 3-Mercaptopyruvate:Cyanide Sulfurtransferase, no gene assigned.

Citrate cycle (TCA cycle)
- Isocitrate + NAD+ <-> 2-Oxoglutarate + CO2 + NADH in the cytosol. Isocitrate dehydrogenase (NAD) (EC 1.1.1.286, 1.1.1.41), encoded by k141_60_91.

Fatty acid elongation
- Acetyl-CoA + 20 H+ + 7 Malonyl CoA + 14 NADPH -> 7 CO2 + 8 CoA + 6 H2O + Hexadecanoate (n-C16:0) + 14 NADP+ in the cytosol. B-ketoacyl synthetase (palmitate, n-C16:0) (EC 2.3.1.41, 2.3.1.85), encoded by k141_21_252.

L-alpha-aminoadipic acid (L-AAA) biosynthesis
- 2-Oxoglutarate + L-Lysine <-> L 2 Aminoadipate 6 semialdehyde + L-Glutamate in the cytosol. R00457, no gene assigned.

Laminarine Metabolism
- H2O + Laminaribiose -> 2 D-Glucose in the cytosol. Laminaribiase, encoded by k141_50_34 or k141_50_38.

Mannan Metabolism
- H2O + Mannotriose (beta-1,4) -> D-Mannose + Mannobiose (beta-1,4) in the cytosol. Mannase, no gene assigned.
- H2O + Mannobiose (beta-1,4) -> 2 D-Mannose in the cytosol. Mannase, no gene assigned.

Alternate Carbon
- D-Mannose <-> D-Glucose in the cytosol. Manose epimerase, encoded by k141_49_124.

Terpenoid backbone biosynthesis
- 2-C-methyl-D-erythritol 2,4-cyclodiphosphate + Reduced ferredoxin + H+ <-> Oxidized ferredoxin + 1-hydroxy-2-methyl-2-(E)-butenyl 4-diphosphate + H2O in the cytosol. MECDPDH4E, encoded by k141_49_195.
- 2-C-methyl-D-erythritol 2,4-cyclodiphosphate + NADPH -> 1-hydroxy-2-methyl-2-(E)-butenyl 4-diphosphate + H2O + NADP+ in the cytosol. 2C-methyl-D-erythritol 2,4 cyclodiphosphate dehydratase, encoded by k141_49_195.

Cysteine and methionine metabolism
- L-Methionine <-> D-Methionine in the cytosol. METRR, no gene assigned.

Cofactor biosynthesis: Folate biosynthesis
- 2 H+ + 5,10-Methylenetetrahydrofolate + NADPH -> 5-Methyltetrahydrofolate + NADP+ in the cytosol. 5, 10 methylenetetrahydrofolate reductase NADPH (EC 1.5.1.20), encoded by k141_21_240.

Nicotinate and nicotinamide metabolism
- H+ + Nicotinate + 5-Phospho-alpha-D-ribose 1-diphosphate <-> Nicotinate D-ribonucleotide + Diphosphate in the cytosol. NAPRTase (rev) (EC 2.4.2.11), encoded by k141_62_216.

Channel-type facilitator
- Nitrite [cytosol] <-> Nitrite [extracellular space]. Nitrite transport, extracellular, no gene assigned.
- Zinc [extracellular space] -> Zinc [cytosol]. Cation Diffusion Facilitator (Cdf) Tcdb:2.A.4.2.3, encoded by k141_21_202.

Other
- H+ + Ammonia <-> Ammonium in the cytosol. Ammomnium proton dissociation, spontaneous (no gene).

NO3 transport
- Nitrate [extracellular space] <-> Nitrate [cytosol]. Nitrate transport, extracellular, no gene assigned.

Biomass and maintenance functions
- ATP + H2O -> ADP + H+ + Phosphate in the cytosol. Nucleoside-triphosphatase (ATP) (EC 3.6.1.15, 3.6.1.3, 3.6.1.5, 3.6.1.8, 3.6.3.1, 3.6.3.10, 3.6.3.11, 3.6.3.12, 3.6.3.14, 3.6.3.15, 3.6.3.16, 3.6.3.17, 3.6.3.18, 3.6.3.19, 3.6.3.2, 3.6.3.20, 3.6.3.21, 3.6.3.22, 3.6.3.23, 3.6.3.24, 3.6.3.25, 3.6.3.26, 3.6.3.27, 3.6.3.28, 3.6.3.29, 3.6.3.3, 3.6.3.30, 3.6.3.31, 3.6.3.32, 3.6.3.33, 3.6.3.34, 3.6.3.35, 3.6.3.36, 3.6.3.37, 3.6.3.38, 3.6.3.39, 3.6.3.4, 3.6.3.40, 3.6.3.41, 3.6.3.42, 3.6.3.43, 3.6.3.44, 3.6.3.46, 3.6.3.47, 3.6.3.48, 3.6.3.49, 3.6.3.5, 3.6.3.50, 3.6.3.51, 3.6.3.52, 3.6.3.53, 3.6.3.54, 3.6.3.6, 3.6.3.7, 3.6.3.8, 3.6.3.9, 3.6.4.1, 3.6.4.10, 3.6.4.11, 3.6.4.12, 3.6.4.13, 3.6.4.2, 3.6.4.3, 3.6.4.4, 3.6.4.5, 3.6.4.6, 3.6.4.7, 3.6.4.8, 3.6.4.9), encoded by k141_60_7.
- ATP + H2O -> ADP + H+ + Phosphate in the cytosol. ATP maintenance requirement (EC 3.6.1.15, 3.6.1.3, 3.6.1.5), no gene assigned.

Nitrite metabolism
- Nitrate + Reduced thioredoxin -> H2O + Nitrite + Oxidized thioredoxin in the cytosol. NTRARz, encoded by k141_58_31.

Ubiquinone and other terpenoid-quinone biosynthesis
- All-trans-Heptaprenyl diphosphate + Isopentenyl diphosphate -> All-trans-Octaprenyl diphosphate + Diphosphate in the cytosol. R05611, no gene assigned.

ORN transport
- ATP [cytosol] + H2O [cytosol] + Ornithine [extracellular space] -> ADP [cytosol] + H+ [cytosol] + Ornithine [cytosol] + Phosphate [cytosol]. Ornithine transport via ABC system (EC 3.6.3.21), encoded by k141_21_535.

TCA cycle
- ATP + Bicarbonate + Pyruvate -> ADP + H+ + Oxaloacetate + Phosphate in the cytosol. Pyruvate carboxylase (EC 6.4.1.1), encoded by k141_62_190.
- Dihydrolipoamide + NAD+ -> H+ + Lipoamide + NADH in the cytosol. Pyruvate dehydrogenase (dihydrolipoamide dehydrogenase) reversible (EC 1.8.1.4), encoded by k141_21_37 or k141_58_30.

Vitamin B6 metabolism
- Pyridoxamine + Pyruvate <-> L-Alanine + Pyridoxal in the cytosol. Pyridoxamine-pyruvic transaminase, no gene assigned.
- H+ + NADPH + Pyridoxal -> NADP+ + Pyridoxine in the cytosol. Pyridoxine:NADP+ 4-oxidoreductase (EC 1.1.1.65), encoded by k141_62_220.

Phenylalanine metabolism
- H2O + O2 + Phenethylamine -> Hydrogen peroxide + Ammonium + Phenylacetaldehyde in the cytosol. Phenethylamine oxidase (EC 1.4.3.21, 1.4.3.22, 1.4.3.4, 1.4.3.6), no gene assigned.

Aromatic Compounds Degradation, Phenylacetyl CoA Catabolom
- Phenylethyl alcohol + Pyrroloquinoline-quinone + H+ -> Phenylacetaldehyde + Reduced pyrroloquinoline-quinone in the periplasm. PhenylethylalcoholPQQ oxidoreductase, no gene assigned.

Pyruvate metabolism/TCA Reactions
- Bicarbonate + Phosphoenolpyruvate -> Oxaloacetate + Phosphate in the cytosol. Phosphoenolpyruvate carboxylase, encoded by k141_62_440.

Calvin cycle/Pentose phosphate pathway
- D-Fructose 6-phosphate + Phosphate -> Acetyl phosphate + D-Erythrose 4-phosphate + H2O in the cytosol. Phosphoketolase (fructose-6-phosphate utilizing), encoded by k141_21_318.

Propanoate metabolism
- ATP + Bicarbonate + Propanoyl-CoA -> ADP + H+ + (S)-Methylmalonyl-CoA + Phosphate in the cytosol. Propionyl-CoA carboxylase (EC 6.4.1.3), encoded by k141_62_189 or (k141_62_189 and k141_62_190).

Inorganic polyphosphates metabolism
- 47 GDP + Polyphosphate 50 -> 47 GTP + Inorganic triphosphate in the cytosol. Polyphosphate utilization  GDP dependent, encoded by k141_62_326.
- 47 ATP + Inorganic triphosphate <-> 47 ADP + Polyphosphate 50 in the cytosol. Polyphosphate kinase  PolyP synthesis, encoded by k141_62_326.

CoA Biosynthesis
- D-4'-Phosphopantothenate + ATP + L-Cysteine -> N-((R)-4-Phosphopantothenoyl)-L-cysteine + AMP + H+ + Diphosphate in the cytosol. 4'-Phosphopantothenate:L-cysteine ligase (EC 6.3.2.5), encoded by k141_21_559.

Translation
- Alpha-D-Ribose 5-phosphate + Uracil -> H2O + Pseudouridine 5 phosphate in the cytosol. Pseudouridylate synthase, encoded by k141_49_162 or k141_64_47.

Raffinose Metabolism
- H2O + Raffinose -> D-Fructose + Melibiose in the cytosol. Raffinose hydrolyzing enzyme (EC 3.2.1.26), encoded by k141_49_188.

Alternate Carbon source
- H2O + Raffinose -> D-Fructose + Melibiose in the periplasm. Raffinose hydrolase (EC 3.2.1.26), encoded by k141_49_188.

Carbohydrate Metabolism
- ATP + D-Ribose -> ADP + Alpha-D-Ribose 5-phosphate + H+ in the cytosol. Ribokinase reversible, encoded by k141_56_30.

Oxidoreduction of electron transfer metabolites
- H+ + NADPH + Succinyl-CoA <-> CoA + NADP+ + Succinic semialdehyde in the cytosol. Succinyl-coA reductase (NADPH) (EC 1.2.1.76), encoded by k141_62_120.

Phosphate and sulfur
- 3 H2O + Hydrogen sulfide + 3 NADP+ <-> 5 H+ + 3 NADPH + Sulfite in the cytosol. Sulfite reductase  NADPH2 (EC 1.8.1.2), no gene assigned.

Thiamin Biosynthesis
- L-Cysteine + 1-deoxy-D-xylulose + L-Tyrosine -> 4-Hydroxy-benzyl alcohol + 4-Methyl-5-(2-hydroxyethyl)-thiazole + CO2 + H2O + 2 H+ + Ammonium + Pyruvate in the cytosol. THZSN, encoded by k141_62_373.

Tryptophan metabolism
- 2-Oxoglutarate + L-Tryptophan <-> L-Glutamate + Indolepyruvate in the cytosol. Tryptophan transaminase (EC 2.6.1.27), encoded by k141_50_8 or k141_58_19 or k141_62_199 or k141_62_249.

Aminosugar metabolism
- UDP-N-acetyl-D-glucosamine <-> UDP-N-acetyl-D-galactosamine in the cytosol. UDP-N-acetylglucosamine 4-epimerase (EC 5.1.3.2, 5.1.3.7), encoded by k141_62_44.

Peptidoglycan Metabolism
- Undecaprenyl-diphospho-N-acetylmuramoyl-L-alanyl-gamma-D-glutamyl-L-lysyl-D-alanyl-D-alanine + UDP-N-acetyl-D-glucosamine -> H+ + Undecaprenyl-diphospho-N-acetylmuramoyl-(N-acetylglucosamine)-L-alanyl-gamma-D-glutamyl-L-lysyl-D-alanyl-D-alanine + UDP in the cytosol. UDP-N-acetylglucosamine-N-acetylmuramyl-(pentapeptide)pyrophosphoryl-undecaprenol N-acetylglucosamine transferase (EC 2.4.1.227), encoded by k141_49_127.